One subsystem of AGORA2 Escherichia coli MA6, a genome-scale metabolic model of Escherichia coli MA6, version 2.01: 21 reactions and 16 genes.

1. adenosylcobinamide amidohydrolase, EC 3.5.1.90
   adenosyl-cobyric acid + 1-Aminopropan-2-ol ⇌ Adenosyl cobinamide + H2O  (cytosol)
   Genes: WP_001449822.1

2. Adenosyl cobinamide kinase, EC 2.7.1.156
   Adenosyl cobinamide + ATP → Adenosyl cobinamide phosphate + ADP + H+  (cytosol)
   Genes: BE28_RS0127325 or (WP_000951872.1 or BE28_RS23280)

3. Adenosyl cobinamide phosphate guanyltransferase, EC 2.7.1.156
   Adenosyl cobinamide phosphate + GTP + H+ → Adenosine-GDP-cobinamide + Diphosphate  (cytosol)
   Genes: 1005557.3.2996_35.peg

4. Adenosylcobalamin 5-phosphate synthase, EC 3.1.3.73
   Adenosine-GDP-cobinamide + N1-(alpha-D-ribosyl)-5,6-dimethylbenzimidazole → Adenosylcobalamin + GMP + H+  (cytosol)
   Genes: 1005557.3.2995_37.peg

5. cob(I)alamin adenosyltransferase, EC 2.5.1.17
   ATP + Cob(I)alamin + H+ ⇌ Adenosylcobalamin + triphosphate(5-)  (cytosol)

6. Cobinamide adenyltransferase, EC 2.5.1.17
   ATP + Cobinamide + H+ ⇌ Adenosyl cobinamide + triphosphate(5-)  (cytosol)
   Genes: BE28_RS15140 or BE28_RS19800

7. Adenosyl cobinamide kinase (GTP), EC 2.7.1.156
   Adenosyl cobinamide + GTP → Adenosyl cobinamide phosphate + GDP + H+  (cytosol)
   Genes: BE28_RS0127325 or (BE28_RS23280 or WP_000951872.1)

8. adenosylcobinamide-phosphate synthase, EC 6.3.1.10
   adenosyl-cobyric acid + 1-Aminopropan-2-ol + ATP → Adenosyl cobinamide + ADP + H+ + phosphate  (cytosol)
   Genes: 1005557.3.1851.peg

9. adenosylcobinamide-phosphate synthase, EC 6.3.1.10
   adenosyl-cobyric acid + D-1-Aminopropan-2-ol O-phosphate + ATP → Adenosyl cobinamide phosphate + ADP + H+ + phosphate  (cytosol)
   Genes: 1005557.3.1851.peg

10. precorrin-4 C11-methyltransferase, EC 2.1.1.133
   S-Adenosyl-L-methionine + cobalt-precorrin 4 → S-Adenosyl-L-homocysteine + cobalt-precorrin 5 + H+  (cytosol)

11. S adenosyl L methionine precorrin 1 C methyltransferase
   S-Adenosyl-L-methionine + Precorrin 1 ⇌ S-Adenosyl-L-homocysteine + dihydrosirohydrochlorin  (cytosol)
   Genes: BE28_RS04340

12. S adenosyl L methionine uroporphyrinogen III C methyltransferase
   S-Adenosyl-L-methionine + Uroporphyrinogen III ⇌ S-Adenosyl-L-homocysteine + H+ + Precorrin 1  (cytosol)
   Genes: BE28_RS04340

13. sirohydrochlorin dehydrogenase (NAD), EC 1.3.1.76, 2.1.1.107
   dihydrosirohydrochlorin + NAD+ → H+ + NADH + sirohydrochlorin  (cytosol)
   Genes: 1005557.3.4500_1.peg or 1005557.3.4500_1.peg

14. sirohydrochlorin ferrochelatase, EC 2.1.1.107, 1.3.1.76, 4.99.1.4
   Fe2+ + sirohydrochlorin → 3 H+ + Siroheme  (cytosol)
   Genes: BE28_RS04340

15. precorrin-5 C1-methyltransferase, EC 2.1.1.-
   S-Adenosyl-L-methionine + cobalt-precorrin 5 + H2O → Acetaldehyde + S-Adenosyl-L-homocysteine + cobalt-precorrin 6 + H+  (cytosol)

16. Oxygen Independent coproporphyrinogen-III oxidase, EC 1.3.99.22
   2 S-Adenosyl-L-methionine + Coproporphyrinogen III → 2 CO2 + 2 5-Deoxyadenosine + 2 L-methionine + Protoporphyrinogen IX  (cytosol)
   Genes: BE28_RS01605

17. protoporphyrinogen oxidase (anaerobic), EC 1.3.3.4
   3 Fumarate + Protoporphyrinogen IX → Protoporphyrin + 3 Succinate  (cytosol)
   Genes: BE28_RS01665

18. cob(II)yrinic acid a,c-diamide reductase, EC 1.16.8.1
   2 Cob(II)yrinate a,c diamide + NADH → 2 Cob(I)yrinate a,c diamide + H+ + NAD+  (cytosol)

19. cob(I)yrinic acid a,c-diamide adenosyltransferase, EC 2.5.1.17
   ATP + Cob(I)yrinate a,c diamide + H+ → Adenosyl cobyrinate diamide + triphosphate(5-)  (cytosol)
   Genes: 1005557.3.1214_29.peg or 1005557.3.2164_31.peg

20. L threonine kinase, EC 2.7.1.177
   ATP + L-threonine → ADP + H+ + L-Threonine O-3-phosphate  (cytosol)

21. alpha-ribazole 5-phosphate phosphatase, EC 3.1.3.-
   N1-(5-Phospho-alpha-D-ribosyl)-5,6-dimethylbenzimidazole + H2O → phosphate + N1-(alpha-D-ribosyl)-5,6-dimethylbenzimidazole  (cytosol)
   Genes: BE28_RS20210

Subsystem: Vitamin B12 metabolism